Exchange and demand reactions in an organism or community that the file does not name
Subsystem of bin2.mdl (vicru93/Community-scale-metabolic-modelling-in-AD), a genome-scale metabolic model of an organism or community that the file does not name. It holds 79 reactions.

Boundary reactions, extracellular space, both ways: ala-L-asp-L; L-Tryptophan; gly-pro-L; BIOT; L-Lysine; MTTL; L-Glutamine; N2; L-Threonine; Na+; Acetaldehyde; L-Glutamate; ala-L-Thr-L; Hg2+; Chorismate; L-alanylglycine; Pb; Phosphate; Sulfite; Methane; D-Lactate; Gly-Gln; Cys-Gly; Gly-Leu; Formate; Ni2+; H2O; S-Adenosyl-L-methionine; Fe-enterochlin; PPi; H+; ala-L-glu-L; CO2; Folate; Co2+; Fe2+; gly-glu-L; gly-asn-L; L-Methionine; Molybdate; Gly-Tyr; O2; Enterobactin; Gly-Met; Cd2+; Tetrathionate; tungstate; met-L-ala-L; H2S; Methanol; fe3; Succinate; Ala-Leu; H2; CoA; Zn2+; Ala-His; K+; Gly-Phe; NH3; BET; gly-asp-L; Cu2+; Pyruvate; (CH3)2NH; Gly-Cys; Ethanol; Acetate; Heme; Ala-Gln; Mg; (R)-1,2-Propanediol; Methanamine; Cl-; L-Proline; Thymidine.
Boundary reactions, cytosol, leaves the system: S-Adenosyl-4-methylthio-2-oxobutanoate; glycogen(n-1); Biomass.